blankName (saracardoso/Metabolic_Models): Sphingolipid metabolism
Organism: Homo sapiens
120 reactions and 134 genes.

reaction | equation | compartment | EC | gene rule | PMID
MAR00738 | H+ + palmitoyl-CoA + serine → 3-dehydrosphinganine + CO2 + CoA | cytosol | 2.3.1.50 | SPTLC1 and SPTLC2 and SPTLC3 | 17023427, 9363775, 17331073, 11242114, 10722674, 12704216, 1317856
MAR00741 | 3-dehydrosphinganine + H+ + NADPH → NADP+ + sphinganine | cytosol | 1.1.1.102 | KDSR | 15328338, 1317856
MAR00744 | ATP + sphinganine → ADP + H+ + sphinganine-1-phosphate | cytosol | 2.7.1.91 | SPHK2 or DBP or SPHK1 | 10947957, 10751414, 10802064, 11410609, 2061324
MAR00746 | H2O + sphinganine-1-phosphate → Pi + sphinganine | cytosol | 3.1.3.4 | PLPP1 or LPIN2 or LPIN3 or LPIN1 or PLPP2 or PLPP3 | 12411432, 12815058, 7575445 Closed in the default model.
MAR00750 | sphinganine + acyl-CoA pool → CoA + dihydroceramide pool + H+ | cytosol | 2.3.1.24 | CERS4 or CERS5 or CERS2 or CERS3 or CERS6 or CERS1 | 16793762, 16100120, 18165233, 1317856, 9655376 Closed in the default model.
MAR00753 | dihydroceramide pool + H2O ⇌ sphinganine + fatty acid pool | cytosol | 3.5.1.23 | ACER3 or ASAH1 or ACER1 or ACER2 or ASAH2 | 12133002, 4475632, 5810070
MAR00754 | dihydroceramide pool + H+ + NADPH + O2 → ceramide pool + 2 H2O + NADP+ | cytosol | 1.14.-.- | DEGS1 or DEGS2 | 11937514, 9188692, 16137923, 9312549, 9677340, 8449895, 10880336, 10722759, 11937514, 8449895, 11937514, 10722759, 11937514, 8449895, 10880336, 10722759, 10880336
MAR00736 | ceramide pool + PC-LD pool → 1,2-diacylglycerol-LD-PC pool + SM pool | cytosol | 2.7.8.27 | SGMS2 or SGMS1 | 17449912, 14685263, 19233134, 4339164, 4817756, 17982138
MAR00795 | H2O + SM pool → ceramide pool + H+ + phosphocholine | cytosol | 3.1.4.12 | SMPD3 or SMPD2 or SMPD4 or SMPD1 or ENPP7 | 10823942, 12885774, 37279
MAR00758 | ceramide pool + CoA + H+ → sphingosine + acyl-CoA pool | cytosol | 2.3.1.24 | CERS4 or CERS5 or CERS2 or CERS3 or CERS6 or CERS1 | 17713573, 1317856, 9655376
MAR00773 | ATP + sphingosine → ADP + H+ + sphingosine-1-phosphate | cytosol | 2.7.1.91 | SPHK2 or DBP or SPHK1 | 10947957, 10751414, 10802064, 11410609, 2061324
MAR00775 | H2O + sphingosine-1-phosphate → Pi + sphingosine | cytosol | 3.1.3.4 | PLPP1 or LPIN2 or LPIN3 or LPIN1 or PLPP2 or PLPP3 | 9705349 Closed in the default model.
MAR00779 | sphingosine-1-phosphate → ethanolamine-phosphate + hexadecenal | cytosol | 4.1.2.27 | SGPL1 | 18558101, 11018465, 2061324, 5432798 Closed in the default model.
MAR00748 | ethanolamine-phosphate + hexadecanal → sphinganine-1-phosphate | cytosol | 4.1.2.27 | SGPL1 | 8558101, 11018465, 2061324, 5432798 Closed in the default model.
MAR00781 | H+ + hexadecenal + NADPH → hexadecanal + NADP+ | cytosol | 1.3.1.27 | - | - Closed in the default model.
MAR00760 | ATP + ceramide pool → ADP + ceramide-1P pool + H+ | cytosol | 2.7.1.138 | CERK | 11956206
MAR00767 | ceramide-1P pool + H2O → ceramide pool + Pi | cytosol | 3.1.3.4 | PLPP1 or LPIN2 or PLPPR2 or PLPPR4 or PLPPR3 or LPIN3 or LPIN1 or PLPP2 or PLPP5 or PLPP3 or PLPP4 | 8403799
MAR00761 | ceramide pool + UDP-glucose → glucosylceramide pool + H+ + UDP | cytosol | 2.4.1.80 | UGCG | 10856719
MAR00762 | glucosylceramide pool + H2O → ceramide pool + glucose | cytosol | 3.2.1.45 | GBA2 or GBA1 or GBA3 | 12133002, 4475632, 5810070
MAR08245 | H2O + SM pool → sphingosylphosphorylcholine + fatty acid pool | cytosol | - | - | - Closed in the default model.
MAR08246 | H2O + sphingosylphosphorylcholine → H+ + phosphocholine + sphingosine | cytosol | 3.1.4.12 | SMPD3 or SMPD2 or SMPD4 or SMPD1 or ENPP7 | -
MAR08219 | dihydroceramide pool + NADP+ → ceramide pool + H+ + NADPH | cytosol | - | DEGS1 or DEGS2 | -
MAR08220 | dihydroceramide pool + FAD → ceramide pool + FADH2 | cytosol | - | DEGS1 or DEGS2 | -
RE2675C | dihydroceramide pool + H+ + NADH + O2 → ceramide pool + 2 H2O + NAD+ | cytosol | - | - | 10722759, 10880336, 11937514, 8449895 Closed in the default model.
MAR00763 | CDP-choline + ceramide pool → CMP + H+ + SM pool | endoplasmic reticulum | 2.7.8.3 | - | 10856719, 13610834 Closed in the default model.
MAR00783 | H2O + sphingosine-1-phosphate → Pi + sphingosine | extracellular | 3.1.3.4 | PLPP1 or PLPP2 or PLPP3 | 9705349
MAR08147 | glucosylceramide pool + UDP-galactose → H+ + LacCer pool + UDP | Golgi apparatus | 2.4.1.- | B3GNT3 | - Closed in the default model.
MAR08148 | LacCer pool + UDP-galactose → globotriaosylceramide + H+ + UDP | Golgi apparatus | 2.4.1.228 | A4GALT | -
MAR08149 | globotriaosylceramide + UDP-N-acetyl-D-galactosamine → globoside + H+ + UDP | Golgi apparatus | 2.4.1.79 | B3GALNT1 | -
MAR08150 | globoside + UDP-galactose → galactosylgloboside + H+ + UDP | Golgi apparatus | 2.4.1.- | B3GALT5 | -
MAR08151 | galactosylgloboside + UDP-N-acetylglucosamine → glcnac-gal-globoside + H+ + UDP | Golgi apparatus | 2.4.1.- | B3GNT3 | - Closed in the default model.
MAR08152 | glcnac-gal-globoside + UDP-galactose → gal-glcnac-gal-globoside + H+ + UDP | Golgi apparatus | 2.4.1.- | B3GNT3 | - Closed in the default model.
MAR08155 | CMP-N-acetylneuraminate + galactosylgloboside → CMP + H+ + sialyl-galactosylgloboside | Golgi apparatus | 2.4.99.4 | ST3GAL1 or ST3GAL4 or ST3GAL2 | -
MAR08156 | CMP-N-acetylneuraminate + sialyl-galactosylgloboside → CMP + H+ + sialyl(1,3)-sialyl(2,6)-galactosylgloboside | Golgi apparatus | 2.4.99.- | ST6GALNAC2 | - Closed in the default model.
MAR08159 | CMP-N-acetylneuraminate + sialyl-galactosylgloboside → CMP + H+ + sialyl(2,3)-sialyl(2,6)-galactosylgloboside | Golgi apparatus | 2.4.99.- | ST6GALNAC2 | - Closed in the default model.
MAR08162 | CMP-N-acetylneuraminate + sialyl-galactosylgloboside → CMP + disialylgalactosylgloboside + H+ | Golgi apparatus | 2.4.99.8 | ST8SIA1 | -
MAR08221 | galactosylgloboside + GDP-L-fucose → fucosyl-galactosylgloboside + GDP + H+ | Golgi apparatus | 2.4.1.69 | FUT1 or FUT2 | - Closed in the default model.
MAR08194 | globoside + N-acetylgalactosamine → beta-GalNAc-globoside + H2O | Golgi apparatus | 2.4.1.- | B3GNT3 | - Closed in the default model.
MAR08198 | globoside + UDP-N-acetyl-D-galactosamine → alpha-GalNAc-globoside + H+ + UDP | Golgi apparatus | 2.4.1.88 | GBGT1 | -
MAR08249 | globotriaosylceramide + UDP-galactose → galthcrm heparan sulfate + H+ + UDP | Golgi apparatus | 2.4.1.- | B3GNT3 | - Closed in the default model.
MAR08250 | galthcrm heparan sulfate + UDP-galactose → galgalthcrm heparan sulfate + H+ + UDP | Golgi apparatus | 2.4.1.- | B3GNT3 | - Closed in the default model.
MAR08251 | galgalthcrm heparan sulfate + UDP-galactose → galgalgalthcrm heparan sulfate + H+ + UDP | Golgi apparatus | 2.4.1.- | B3GNT3 | - Closed in the default model.
MAR08165 | LacCer pool + UDP-N-acetyl-D-galactosamine → GA2 + H+ + UDP | Golgi apparatus | 2.4.1.92 | B4GALNT1 | - Closed in the default model.
MAR08166 | GA2 + UDP-galactose → GA1 + H+ + UDP | Golgi apparatus | 2.4.1.62 | B3GALT4 | -
MAR08167 | CMP-N-acetylneuraminate + GA1 → CMP + GM1b + H+ | Golgi apparatus | 2.4.99.4 | ST3GAL1 or ST3GAL4 or ST3GAL2 | -
MAR08168 | CMP-N-acetylneuraminate + GM1b → CMP + GD1alpha + H+ | Golgi apparatus | 2.4.99.-, 2.4.99.7 | ST6GALNAC5 or ST6GALNAC4 or ST6GALNAC6 or ST6GALNAC3 | - Closed in the default model.
MAR08169 | CMP-N-acetylneuraminate + GD1alpha → CMP + GT1aalpha + H+ | Golgi apparatus | 2.4.99.- | ST6GALNAC2 | - Closed in the default model.
MAR08170 | CMP-N-acetylneuraminate + GT1aalpha → CMP + GQ1balpha + H+ | Golgi apparatus | 2.4.99.- | ST6GALNAC2 | -
MAR08171 | CMP-N-acetylneuraminate + GM1b → CMP + GD1c + H+ | Golgi apparatus | 2.4.99.- | ST8SIA5 | 9199191
MAR08172 | CMP-N-acetylneuraminate + GA2 → CMP + GM2alpha + H+ | Golgi apparatus | 2.4.99.- | ST6GALNAC2 | - Closed in the default model.
MAR08173 | GM2alpha + UDP-galactose → GM1alpha + H+ + UDP | Golgi apparatus | 2.4.1.- | B3GNT3 | - Closed in the default model.
MAR08174 | CMP-N-acetylneuraminate + GM1alpha → CMP + GD1beta + H+ | Golgi apparatus | 2.4.99.- | ST6GALNAC2 | - Closed in the default model.
MAR08184 | CMP-N-acetylneuraminate + LacCer pool → CMP + GM3 + H+ | Golgi apparatus | 2.4.99.9 | ST3GAL5 | -
MAR08179 | CMP-N-acetylneuraminate + GM3 → CMP + GD3 + H+ | Golgi apparatus | - | ST8SIA1 | -
MAR08180 | CMP-N-acetylneuraminate + GD3 → CMP + GT3 + H+ | Golgi apparatus | 2.4.99.- | ST8SIA5 | 9199191
MAR08192 | GT3 + UDP-N-acetyl-D-galactosamine → GT2 + H+ + UDP | Golgi apparatus | 2.4.1.92 | B4GALNT1 | -
MAR08187 | GT2 + UDP-galactose → GT1c + H+ + UDP | Golgi apparatus | 2.4.1.62 | B3GALT4 | -
MAR08176 | CMP-N-acetylneuraminate + GT1c → CMP + GQ1c + H+ | Golgi apparatus | 2.4.99.- | ST6GALNAC2 | -
MAR08177 | CMP-N-acetylneuraminate + GQ1c → CMP + GP1c + H+ | Golgi apparatus | 2.4.99.- | ST8SIA5 | 1606358 Closed in the default model.
MAR08183 | CMP-N-acetylneuraminate + GQ1c → CMP + GP1calpha + H+ | Golgi apparatus | 2.4.99.- | ST8SIA5 | -
MAR08228 | acetyl-CoA + GT3 → 9-O-acetylated-GT3 + CoA | Golgi apparatus | - | SLC33A1 | -
MAR08191 | GD3 + UDP-N-acetyl-D-galactosamine → GD2 + H+ + UDP | Golgi apparatus | 2.4.1.92 | B4GALNT1 | -
MAR08186 | GD2 + UDP-galactose → GD1b + H+ + UDP | Golgi apparatus | 2.4.1.62 | B3GALT4 | -
MAR08189 | CMP-N-acetylneuraminate + GD1b → CMP + GT1b + H+ | Golgi apparatus | 2.4.99.4 | ST3GAL1 or ST3GAL4 or ST3GAL2 | -
MAR08178 | CMP-N-acetylneuraminate + GT1b → CMP + GQ1balpha + H+ | Golgi apparatus | 2.4.99.- | ST6GALNAC6 | -
MAR08181 | CMP-N-acetylneuraminate + GT1b → CMP + GQ1b + H+ | Golgi apparatus | 2.4.99.- | ST8SIA5 | 9199191 Closed in the default model.
MAR08226 | acetyl-CoA + GD3 → 9-O-acetylated-GD3 + CoA | Golgi apparatus | - | SLC33A1 | -
MAR08190 | GM3 + UDP-N-acetyl-D-galactosamine → GM2 + H+ + UDP | Golgi apparatus | 2.4.1.92 | B4GALNT1 | - Closed in the default model.
MAR08185 | GM2 + UDP-galactose → GM1 + H+ + UDP | Golgi apparatus | 2.4.1.62 | B3GALT4 | -
MAR08188 | CMP-N-acetylneuraminate + GM1 → CMP + GD1a + H+ | Golgi apparatus | 2.4.99.4 | ST3GAL1 or ST3GAL4 or ST3GAL2 | -
MAR08175 | CMP-N-acetylneuraminate + GD1a → CMP + GT1aalpha + H+ | Golgi apparatus | 2.4.99.- | ST6GALNAC6 | -
MAR08182 | CMP-N-acetylneuraminate + GD1a → CMP + GT1a + H+ | Golgi apparatus | 2.4.99.- | ST8SIA5 | 9199191 Closed in the default model.
MAR08197 | beta-GalNAc-globoside + H+ + UDP → globoside + UDP-N-acetyl-D-galactosamine | lysosome | - | - | - Closed in the default model.
MAR08201 | alpha-GalNAc-globoside + H+ + UDP → globoside + UDP-N-acetyl-D-galactosamine | lysosome | 3.2.1.49 | NAGA | -
MAR00786 | H2O + LacCer pool → galactose + glucosylceramide pool | lysosome | 3.2.1.23 | LCT and GLB1L and GLB1 and TMPPE | -
MAR08206 | D-galactosyl-N-acylsphingosine + PAPS → H+ + PAP + sulfatide galactocerebroside | Golgi apparatus | 2.8.2.11 | GAL3ST1 | -
MAR08209 | H2O + sulfatide galactocerebroside → D-galactosyl-N-acylsphingosine + H+ + sulfate | lysosome | - | ARSA | -
MAR08210 | D-galactosyl-N-acylsphingosine + H2O → ceramide pool + galactose | lysosome | 3.2.1.46 | GALC | -
MAR08211 | ceramide pool + H2O → sphingosine + fatty acid pool | lysosome | - | ASAH1 | -
MAR08212 | digalactosylceramide + PAPS → digalactosylceramidesulfate + H+ + PAP | Golgi apparatus | 2.8.2.11 | GAL3ST1 | - Closed in the default model.
MAR08217 | digalactosylceramide + H2O → D-galactosyl-N-acylsphingosine + galactose | lysosome | 3.2.1.22 | GLA | -
MAR08224 | acetyl-CoA + GD3 → 9-O-acetylated-GD3 + CoA | cytosol | - | SLC33A1 | -
MAR08227 | acetyl-CoA + GT3 → 9-O-acetylated-GT3 + CoA | cytosol | - | SLC33A1 | -
MAR08233 | H2O + sphinganine-1-phosphate → Pi + sphinganine | endoplasmic reticulum | 3.1.3.- | SGPP1 | -
MAR08235 | H2O + sphingosine-1-phosphate → Pi + sphingosine | endoplasmic reticulum | 3.1.3.- | SGPP1 | -
MAR08238 | H2O + sphingosine-1-phosphate → ethanolamine-phosphate + H+ + palmitate | endoplasmic reticulum | 4.1.2.27 | SGPL1 | - Closed in the default model.
MAR08248 | ceramide pool + UDP-glucose → glucosylceramide pool + H+ + UDP | endoplasmic reticulum | 2.4.1.80 | UGCG | -
MAR00765 | glucosylceramide pool + UDP-galactose → H+ + LacCer pool + UDP | endoplasmic reticulum | 2.4.1.- | GLT8D1 or B4GALT7 or PIGV or PIGB or POMGNT1 or B4GALT1 or UGGT2 or GALNTL5 or GALNT7 or B4GALT2 or A4GNT or B4GALT6 or PIGZ or GLT8D2 or B4GALT4 or GCNT7 or STT3A or UGGT1 or B4GALNT3 or PIGM or OGT or GBGT1 or B3GNT7 or B4GALT5 or B4GALT3 or B3GALT2 or B3GALNT2 or POGLUT1 or STT3B or B4GALNT2 or MGAT5B or B3GNT2 or B3GALT1 or FUT9 or POFUT3 or QTGAL or B3GNT4 or B3GNT5 or B3GNT8 or B3GNT3 or FUT7 or B4GALNT4 or B3GALT5 or B3GLCT or ALG1L1P or FUT4 or POFUT4 or B3GNT6 or GLT6D1 or MGAT4D or B3GNT9 or ALG1L2 | 10856719
Beta-1, 4 N-Acetylgalactosaminyltransferase | UDP-N-acetyl-D-galactosamine + Galactosyl Glucosyl Ceramide → GA2 + H+ + UDP | Golgi apparatus | 2.4.1.92 | B4GALNT1 | 1601877, 8702839
Beta-Galactosidase, Lysosomal | H2O + Ganglioside Gm1 → galactose + GM2 | lysosome | - | CTSA or GALNS or GLB1 or GM2A or PSAP or NEU1 | -
Hexosaminidase A, Lysosomal | GM2 + H2O → GM3 + N-acetylgalactosamine | lysosome | - | HEXB and GM2A and HEXA | -
Sialidase, Lysosomal (Neu1) | GM3 + H2O → N-acetylneuraminate + Galactosyl Glucosyl Ceramide | lysosome | - | CTSA and GALNS and GLB1 and NEU1 | -
Beta-Galactosidase, Lysosomal | H2O + GA1 → galactose + GA2 | lysosome | - | CTSA or GALNS or GLB1 or GM2A or PSAP or NEU1 | -
Hexosaminidase A;Lysosomal Or Hexosaminidase B;Lysosomal | H2O + GA2 → N-acetylgalactosamine + Galactosyl Glucosyl Ceramide | lysosome | - | (HEXB and GM2A and HEXA) or (HEXB and GM2A) | -
Beta-Galactosidase, Lysosomal | H2O + GD1b → galactose + GD2 | lysosome | - | GLB1 | -
Hexosaminidase A, Lysosomal | H2O + GD2 → N-acetylgalactosamine + GD3 | lysosome | - | HEXB and HEXA | -
Alpha-Galactosidase, Lysosomal | globotriaosylceramide + H2O → galactose + Galactosyl Glucosyl Ceramide | lysosome | - | GLA and PSAP | -
Sialidase, Cytosol (Neu2) | GD1a + H2O → N-acetylneuraminate + Ganglioside Gm1 | cytosol | - | NEU2 | - Closed in the default model.
Sialidase, Cytosol (Neu2) | H2O + Ganglioside Gm1 → GA1 + N-acetylneuraminate | cytosol | - | NEU2 | - Closed in the default model.
Sialidase, Cytosol (Neu2) | GD1b + H2O → N-acetylneuraminate + Ganglioside Gm1 | cytosol | - | NEU2 | - Closed in the default model.
Sialidase, Plasma Membrane (Neu3) | GD1c + H2O → N-acetylneuraminate + GM1b | extracellular | - | - | -
Sialidase, Plasma Membrane (Neu3) | H2O + GM1b → N-acetylneuraminate + GA1 | extracellular | - | NEU3 | -
Sialidase, Plasma Membrane (Neu3) | H2O + GD1a → N-acetylneuraminate + Ganglioside Gm1 | extracellular | - | NEU3 | -
Sialidase, Plasma Membrane (Neu3) | GQ1b + H2O → N-acetylneuraminate + GT1b | extracellular | - | NEU3 | -
Sialidase, Plasma Membrane (Neu3) | H2O + GT1b → N-acetylneuraminate + GD1b | extracellular | - | NEU3 | -
Sialidase, Plasma Membrane (Neu3) | H2O + GD1b → N-acetylneuraminate + Ganglioside Gm1 | extracellular | - | NEU3 | -
Sialidase, Plasma Membrane (Neu3) | H2O + GD2 → GM2 + N-acetylneuraminate | extracellular | - | NEU3 | -
Hexosaminidase A, Plasma Membrane | H2O + GM2 → N-acetylgalactosamine + GM3 | extracellular | - | HEXB and GM2A and HEXA | -
Sialidase, Plasma Membrane (Neu3) | H2O + GM3 → N-acetylneuraminate + Galactosyl Glucosyl Ceramide | extracellular | - | NEU3 | -
Beta-Galactosidase, Plasma Membrane | H2O + Galactosyl Glucosyl Ceramide → galactose + glucosylceramide pool | extracellular | - | GLB1 | -
MAR00766 | galactose + glucosylceramide pool → H2O + LacCer pool | extracellular | 3.2.1.23 | LCT or GLB1L or GLB1 | 12133002, 4475632, 5810070 Closed in the default model.
Beta-Glucosidase, Plasma Membrane (Gba2) | glucosylceramide pool + H2O → glucose + ceramide pool | extracellular | - | GBA2 | -
Ceramide Diffusion | ceramide pool [extracellular] → ceramide pool [cytosol] | several | - | - | - Closed in the default model.
Sphingomyelin Synthase 2 | PC-LD pool + ceramide pool → SM pool + 1,2-diacylglycerol-LD-PC pool | extracellular | - | SGMS2 | - Closed in the default model.
Alpha-N-Acetylneuraminate Alpha-2, 8-Sialyltransferase | GM3 + CMP-N-acetylneuraminate → CMP + H+ + GD3 | extracellular | - | ST8SIA4 | -
Sialidase, Plasma Membrane (Neu3) | H2O + GD3 → N-acetylneuraminate + GM3 | extracellular | - | NEU3 | -
MAR00735 | ceramide pool + PC-LD pool → SM pool + 1,2-diacylglycerol-LD-PC pool | Golgi apparatus | 2.7.8.27 | SGMS2 or SGMS1 | 17449912, 14976195, 14685263, 4339164, 4817756
MAR08242 | H2O + SM pool → ceramide pool + H+ + phosphocholine | Golgi apparatus | 3.1.4.12 | SMPD3 | -
Sphingomyelin Synthase | ceramide pool + PC-LD pool → SM pool + 1,2-diacylglycerol-LD-PC pool | nucleus | - | - | -
Neutral Sphingomyelinase | H2O + SM pool → H+ + ceramide pool + phosphocholine | nucleus | - | SMPD3 | -